AGORA2 Acinetobacter baumannii NIPH 190: Nucleotide interconversion
Organism: Acinetobacter baumannii NIPH 190
56 reactions and 32 genes.

1. Adenylate Kinase (ADK1), EC 2.7.4.3
   AMP + ATP <=> 2 ADP  (cytosol)
   Genes: 1217640.3.2651_17.peg
   Rhea 12976; KEGG R00127; MetaNetX MNXR95450

2. adenylate kinase (Inorganic triphosphate) (ADK2), EC 2.7.4.3
   AMP + triphosphate(5-) <=> ADP + Diphosphate  (cytosol)
   Genes: F962_RS18180
   MetaNetX MNXR480

3. Adentylate Kinase (GTP) (ADK3), EC 2.7.4.10, 2.7.4.4
   AMP + GTP <=> ADP + GDP  (cytosol)
   Genes: 1217640.3.2651_17.peg
   MetaNetX MNXR95452

4. Adenylate Cyclase (ADNCYC), EC 4.6.1.1
   ATP => 3,5-cyclic AMP(1-) + Diphosphate  (cytosol)
   Genes: (F962_RS10380 or F962_RS15230) or (F962_RS10380 or F962_RS15230)
   Rhea 15392; KEGG R00089; MetaNetX MNXR95444

5. ADPribose Diphosphatase (ADPRDP), EC 3.6.1.13
   ADPribose + H2O => AMP + 2 H+ + alpha-D-Ribose 5-phosphate  (cytosol)
   Genes: F962_RS21880 or F962_RS23390
   MetaNetX MNXR95480

6. Adenylosuccinate Synthase (ADSS), EC 6.3.4.4
   L-aspartate + GTP + IMP => N6-(1,2-Dicarboxyethyl)-AMP + GDP + 2 H+ + phosphate  (cytosol)
   Genes: 1217640.3.2532.peg
   Rhea 15756; KEGG R01135; MetaNetX MNXR95495

7. Ap4A hydrolase (AP4AH), EC 3.6.1.41
   P(1),P(4)-bis(5-adenosyl) tetraphosphate(4-) + H2O => 2 ADP + 2 H+  (cytosol)
   Genes: F962_RS07915
   MetaNetX MNXR734

8. 3, 5-Bisphosphate Nucleotidase (BPNT), EC 3.1.3.7, 3.1.3.97
   H2O + adenosine 3,5-bismonophosphate(4-) => AMP + phosphate  (cytosol)
   Genes: F962_RS15280
   Rhea 10043; KEGG R00188; MetaNetX MNXR96321

9. Cytidylate Kinase (CMP) (CYTK1), EC 2.7.4.14, 2.7.4.25
   ATP + CMP <=> ADP + CDP  (cytosol)
   Genes: F962_RS15400
   Rhea 11603; KEGG R00512; MetaNetX MNXR97047

10. adenylate kinase (CTP) (ADK5)
   AMP + CTP <=> ADP + CDP  (cytosol)
   Genes: 1217640.3.2651_17.peg

11. Nucleoside-Diphosphate Kinase (ATP:CDP) (NDPK3), EC 2.7.4.6
   ATP + CDP <=> ADP + CTP  (cytosol)
   Genes: F962_RS20670
   Rhea 25240; KEGG R00570; MetaNetX MNXR101936

12. dCTP deaminase (DCTPD2), EC 3.5.4.13
   CTP + H2O + H+ => Ammonium + UTP  (cytosol)
   Genes: F962_RS19565
   MetaNetX MNXR82167

13. CTP Synthase (NH3) (CTPS1), EC 6.3.4.2
   ATP + Ammonium + UTP => ADP + CTP + 2 H+ + phosphate  (cytosol)
   Genes: F962_RS13600
   Rhea 16600; KEGG R00571; MetaNetX MNXR96944

14. Nucleoside-Diphosphate Kinase (ATP:UDP) (NDPK2), EC 2.7.4.6
   ATP + UDP <=> ADP + UTP  (cytosol)
   Genes: 1217640.3.3160_16.peg
   Rhea 25101; KEGG R00156; MetaNetX MNXR101935

15. Uridine triphosphate:AMP phosphotransferase (UTPATPT), EC 2.7.4.10
   AMP + UTP <=> ADP + UDP  (cytosol)
   Genes: 1217640.3.2651_17.peg
   MetaNetX MNXR73615

16. Ribonucleoside-Diphosphate Reductase (CDP) (RNDR3), EC 1.17.4.1
   CDP + Reduced thioredoxin => dCDP + H2O + Oxidized thioredoxin  (cytosol)
   Genes: F962_RS19770 or F962_RS19760
   KEGG R02024; MetaNetX MNXR104064

17. adenylate kinase (dCTP) (ADK8)
   AMP + dCTP <=> ADP + dCDP  (cytosol)
   Genes: 1217640.3.2651_17.peg

18. Cytidylate Kinase (dCMP) (CYTK2), EC 2.7.4.13, 2.7.4.14, 2.7.4.25
   ATP + dCMP <=> ADP + dCDP  (cytosol)
   Genes: F962_RS15400
   Rhea 25097; KEGG R01665; MetaNetX MNXR97053

19. Nucleoside-Diphosphate Kinase (ATP:dCDP) (NDPK7), EC 2.7.4.6
   ATP + dCDP <=> ADP + dCTP  (cytosol)
   Genes: F962_RS20670
   Rhea 27681; KEGG R02326; MetaNetX MNXR101939

20. dCTP deaminase (DCTPD), EC 3.5.4.13
   dCTP + H2O + H+ => dUTP + Ammonium  (cytosol)
   Genes: F962_RS19565
   Rhea 22683; KEGG R02325; MetaNetX MNXR97201

21. adenylate kinase (dUTP) (ADK11)
   AMP + dUTP <=> ADP + dUDP  (cytosol)
   Genes: 1217640.3.2651_17.peg

22. Nucleoside-Diphosphate Kinase (ATP:dUDP) (NDPK6), EC 2.7.4.6
   ATP + dUDP <=> ADP + dUTP  (cytosol)
   Genes: F962_RS20670
   Rhea 28585; KEGG R02331; MetaNetX MNXR101938

23. Deoxyguanylate Kinase (dGMP:ATP) (DGK1), EC 2.7.4.12, 2.7.4.13, 2.7.4.8
   ATP + dGMP <=> ADP + dGDP  (cytosol)
   Genes: F962_RS05175 or F962_RS07030
   Rhea 12700; KEGG R02090; MetaNetX MNXR97320

24. adenylate kinase (dGTP) (ADK9)
   AMP + dGTP <=> ADP + dGDP  (cytosol)
   Genes: 1217640.3.2651_17.peg

25. Nucleoside-Diphosphate Kinase (ATP:dGDP) (NDPK5), EC 2.7.4.6
   ATP + dGDP <=> ADP + dGTP  (cytosol)
   Genes: F962_RS20670
   Rhea 27693; KEGG R01857; MetaNetX MNXR96118

26. Deoxyuridine Phosphorylase (DURIPP), EC 2.4.2.1, 2.4.2.2, 2.4.2.3, 2.4.2.4
   Deoxyuridine + phosphate <=> 2-Deoxy-D-ribose 1-phosphate + uracil  (cytosol)
   Genes: F962_RS05725
   Rhea 22827; KEGG R02484; MetaNetX MNXR97818

27. hypoxanthine dehydrogenase (HXAND), EC 1.17.1.4
   H2O + Hypoxanthine + NAD+ => H+ + NADH + Xanthine  (cytosol)
   Genes: F962_RS10950 or F962_RS10945 or F962_RS10945
   Rhea 24673; KEGG R01768; MetaNetX MNXR100747

28. Purine-Nucleoside Phosphorylase (Xanthosine) (PUNP7), EC 2.4.2.-, 2.4.2.1
   phosphate + xanthosine <=> alpha-D-Ribose 1-phosphate + Xanthine  (cytosol)
   Genes: F962_RS05725
   Rhea 27641; KEGG R02297; MetaNetX MNXR103349

29. Purine-Nucleoside Phosphorylase (Adenosine) (PUNP1), EC 2.4.2.1
   Adenosine + phosphate <=> Adenine + alpha-D-Ribose 1-phosphate  (cytosol)
   Genes: F962_RS05725
   Rhea 27645; KEGG R01561; MetaNetX MNXR103343

30. IMP Dehydrogenase (IMPD), EC 1.1.1.205
   H2O + IMP + NAD+ => H+ + NADH + Xanthosine 5-phosphate  (cytosol)
   Genes: 1217640.3.3508_21.peg
   Rhea 11711; KEGG R01130; MetaNetX MNXR100830

31. GMP Synthase (GMPS2), EC 6.3.5.2
   ATP + L-glutamine + H2O + Xanthosine 5-phosphate => AMP + L-glutamate + GMP + 2 H+ + Diphosphate  (cytosol)
   Genes: 1217640.3.171_17.peg
   Rhea 11683; KEGG R01231; MetaNetX MNXR100384

32. Guanylate Kinase (GMP:ATP) (GK1), EC 2.7.4.8
   ATP + GMP <=> ADP + GDP  (cytosol)
   Genes: F962_RS05175 or F962_RS07030
   Rhea 20783; KEGG R00332; MetaNetX MNXR100144

33. guanylate kinase (GMPdATP) (GK2), EC 2.7.4.8
   dATP + GMP <=> dADP + GDP  (cytosol)
   Genes: F962_RS05175 or F962_RS07030
   MetaNetX MNXR69139

34. adenylate kinase (dATP) (ADK7)
   AMP + dATP <=> ADP + dADP  (cytosol)
   Genes: 1217640.3.2651_17.peg

35. Nucleoside-Diphosphate Kinase (ATP:dADP) (NDPK8), EC 2.7.4.6
   ATP + dADP <=> ADP + dATP  (cytosol)
   Genes: F962_RS20670
   Rhea 27677; KEGG R01137; MetaNetX MNXR101940

36. ATP:AMP Phosphotransferase Ec:2.7.4.11 (r0345)
   ATP + dAMP(2-) <=> ADP + dADP  (cytosol)
   Genes: F962_RS18180
   MetaNetX MNXR68634

37. 5-Nucleotidase (GMP) (NTD9), EC 3.1.3.5
   GMP + H2O => Guanosine + phosphate  (cytosol)
   Genes: F962_RS14540
   Rhea 27717; KEGG R01227; MetaNetX MNXR100381

38. 5-Nucleotidase (XMP) (NTD10), EC 3.1.3.5
   H2O + Xanthosine 5-phosphate => phosphate + xanthosine  (cytosol)
   Genes: F962_RS14540
   Rhea 28533; KEGG R02719; MetaNetX MNXR102029

39. Nucleoside-Diphosphate Kinase (ATP:GDP) (NDPK1), EC 2.7.4.6
   ATP + GDP <=> ADP + GTP  (cytosol)
   Genes: F962_RS20670
   Rhea 27689; KEGG R00330; MetaNetX MNXR96119

40. 5-Nucleotidase (dAMP) (NTD6), EC 3.1.3.5, 3.1.3.89
   dAMP(2-) + H2O => 2-deoxyadenosine + phosphate  (cytosol)
   Genes: F962_RS14540
   Rhea 29374; KEGG R02088; MetaNetX MNXR102036

41. Deoxyadenosine Deaminase (DADA), EC 3.5.4.4
   2-deoxyadenosine + H2O + H+ => Deoxyinosine + Ammonium  (cytosol)
   Genes: F962_RS17645 or F962_RS19880
   Rhea 28193; KEGG R02556; MetaNetX MNXR97076

42. 5-Nucleotidase (AMP) (NTD7), EC 3.1.3.5
   AMP + H2O => Adenosine + phosphate  (cytosol)
   Genes: F962_RS14540
   Rhea 29378; KEGG R00183; MetaNetX MNXR102037

43. 5-Nucleotidase (dGMP) (NTD8), EC 3.1.3.5, 3.1.3.89
   dGMP + H2O => Deoxyguanosine + phosphate  (cytosol)
   Genes: F962_RS14540
   Rhea 29382; KEGG R01968; MetaNetX MNXR102038

44. guanosine-3,5-bis(diphosphate) 3-diphosphatase (PPGPPDP), EC 3.1.7.2
   H2O + Guanosine 3,5-bis(diphosphate) => GDP + Diphosphate  (cytosol)
   Genes: F962_RS20290 or F962_RS07020
   MetaNetX MNXR69771

45. Ribonucleoside-Diphosphate Reductase (ADP) (RNDR1), EC 1.17.4.1
   ADP + Reduced thioredoxin => dADP + H2O + Oxidized thioredoxin  (cytosol)
   Genes: F962_RS19770 or F962_RS19760
   KEGG R02017; MetaNetX MNXR104060

46. Ribonucleoside-Diphosphate Reductase (GDP) (RNDR2), EC 1.17.4.1
   GDP + Reduced thioredoxin => dGDP + H2O + Oxidized thioredoxin  (cytosol)
   Genes: F962_RS19770 or F962_RS19760
   KEGG R02019; MetaNetX MNXR104062

47. Ribonucleoside-Diphosphate Reductase (UDP) (RNDR4), EC 1.17.4.1
   Reduced thioredoxin + UDP => dUDP + H2O + Oxidized thioredoxin  (cytosol)
   Genes: F962_RS19770 or F962_RS19760
   KEGG R02018; MetaNetX MNXR104066

48. Sulfate Adenylyltransferase (SADT), EC 2.7.7.4
   ATP + H+ + sulfate => 5-adenylyl sulfate(2-) + Diphosphate  (cytosol)
   Genes: 1217640.3.2679_9.peg or 1217640.3.2680_10.peg
   KEGG R00529; MetaNetX MNXR104240

49. Adenylyl-Sulfate Kinase (ADSK), EC 2.7.1.25
   5-adenylyl sulfate(2-) + ATP => ADP + H+ + Phosphoadenosine phosphosulfate  (cytosol)
   Genes: 1217640.3.2679_9.peg
   Rhea 24155; KEGG R00509; MetaNetX MNXR95159

50. Thymidylate Synthase (TMDS), EC 2.1.1.45
   dUMP + 5,10-Methylenetetrahydrofolate => 7,8-Dihydrofolate + dTMP  (cytosol)
   Genes: 1217640.3.3200_20.peg
   KEGG R02101; MetaNetX MNXR104889

51. DTMP Kinase (DTMPK), EC 2.7.4.12, 2.7.4.13, 2.7.4.9
   ATP + dTMP => ADP + dTDP  (cytosol)
   Genes: F962_RS09910
   Rhea 13520; KEGG R02094; MetaNetX MNXR97804

52. adenylate kinase (dTTP) (ADK10)
   AMP + dTTP <=> ADP + dTDP  (cytosol)
   Genes: 1217640.3.2651_17.peg

53. Nucleoside-Diphosphate Kinase (ATP:dTDP) (NDPK4), EC 2.7.4.6
   ATP + dTDP <=> ADP + dTTP  (cytosol)
   Genes: F962_RS20670
   Rhea 27685; KEGG R02093; MetaNetX MNXR101937

54. UMP Kinase (UMPK), EC 2.7.4.14, 2.7.4.22, 2.7.4.4
   ATP + UMP <=> ADP + UDP  (cytosol)
   KEGG R00158; MetaNetX MNXR105118

55. ITPcytidine 5-phosphotransferase (CYTDK3), EC 2.7.4.14
   Cytidine + ITP(3-) => CMP + H+ + IDP(3-)  (cytosol)
   Genes: F962_RS15400
   MetaNetX MNXR73711

56. Nucleoside-Diphosphate Kinase (ATP:IDP) (NDPK9), EC 2.7.4.6
   ATP + IDP(3-) <=> ADP + ITP(3-)  (cytosol)
   Genes: F962_RS20670
   Rhea 30350; KEGG R00722; MetaNetX MNXR101941

Genes: 1217640.3.2651_17.peg, F962_RS18180, F962_RS10380, F962_RS15230, F962_RS21880, F962_RS23390, 1217640.3.2679_9.peg, 1217640.3.2532.peg, F962_RS07915, F962_RS15280, F962_RS13600, F962_RS15400, F962_RS17645, F962_RS19880, F962_RS19565, F962_RS05175, F962_RS07030, F962_RS09910, F962_RS05725, 1217640.3.171_17.peg, F962_RS10950, F962_RS10945, 1217640.3.3508_21.peg, F962_RS20670, 1217640.3.3160_16.peg, F962_RS14540, F962_RS20290, F962_RS07020, F962_RS19770, F962_RS19760, 1217640.3.2680_10.peg, 1217640.3.3200_20.peg